Transport, periplasmatic in Escherichia coli BCE007 MS 11 (part 3 of 6)
Subsystem of AGORA2 Escherichia coli BCE007 MS 11, a genome-scale metabolic model of Escherichia coli BCE007 MS 11, version 2.01. It holds 1156 reactions.

- ATP [cytosol] + Cu2+ [cytosol] + H2O [cytosol] => ADP [cytosol] + Cu2+ [periplasm] + H+ [cytosol] + phosphate [cytosol]. Copper export via ATPase, periplasmatic, no gene assigned.
- cerivastatin-M1-glucuronide [extracellular space] <=> cerivastatin-M1-glucuronide [periplasm]. cerivastatin-M1-glucuronide diffusion extracellular to periplasm, no gene assigned.
- cerivastatin-M1-glucuronide [periplasm] + H+ [periplasm] => cerivastatin-M1-glucuronide [cytosol] + H+ [cytosol]. Glucuronate transport in via proton symport cerivastatin-M1-glucuronide, periplasmatic, no gene assigned.
- cerivastatin-M23-glucuronide [extracellular space] <=> cerivastatin-M23-glucuronide [periplasm]. cerivastatin-M23-glucuronide diffusion extracellular to periplasm, no gene assigned.
- cerivastatin-M23-glucuronide [periplasm] + H+ [periplasm] => cerivastatin-M23-glucuronide [cytosol] + H+ [cytosol]. Glucuronate transport in via proton symport cerivastatin-M23-glucuronide, periplasmatic, no gene assigned.
- Cyanate [extracellular space] <=> Cyanate [periplasm]. Cyanate diffusion extracellular to periplasm, no gene assigned.
- Cyanate [periplasm] + H+ [periplasm] => Cyanate [cytosol] + H+ [cytosol]. Cyanate transport via proton symport, periplasmatic, no gene assigned.
- Cytidine [extracellular space] <=> Cytidine [periplasm]. Cytidine diffusion extracellular to periplasm, no gene assigned.
- Cytidine [periplasm] + H+ [periplasm] => Cytidine [cytosol] + H+ [cytosol]. cytidine transport in via proton symport, periplasmatic, no gene assigned.
- Cytidine [periplasm] + Sodium [periplasm] => Cytidine [cytosol] + Sodium [cytosol]. Cytidine Transport in via Sodium Symport, periplasmatic, no gene assigned.
- Clonazepam [extracellular space] <=> Clonazepam [periplasm]. Clonazepam diffusion extracellular to periplasm, no gene assigned.
- Deaminated Amiodarone Glucuronide (M14) [extracellular space] <=> Deaminated Amiodarone Glucuronide (M14) [periplasm]. Deaminated Amiodarone Glucuronide (M14) diffusion extracellular to periplasm, no gene assigned.
- Deaminated Amiodarone Glucuronide (M14) [periplasm] + H+ [periplasm] => Deaminated Amiodarone Glucuronide (M14) [cytosol] + H+ [cytosol]. Glucuronate transport in via proton symport Deaminated Amiodarone Glucuronide (M14), periplasmatic, no gene assigned.
- Deaminated Amiodarone (M5) [cytosol] => Deaminated Amiodarone (M5) [periplasm]. beta-glucuronidase reaction product export Deaminated Amiodarone (M5), periplasmatic, no gene assigned.
- Deaminated Amiodarone (M5) [extracellular space] <=> Deaminated Amiodarone (M5) [periplasm]. Deaminated Amiodarone (M5) diffusion extracellular to periplasm, no gene assigned.
- 2-deoxyadenosine [extracellular space] <=> 2-deoxyadenosine [periplasm]. 2-deoxyadenosine diffusion extracellular to periplasm, no gene assigned.
- 2-deoxyadenosine [periplasm] + H+ [periplasm] <=> 2-deoxyadenosine [cytosol] + H+ [cytosol]. deoxyadenosine transport in via proton symport reversible, periplasmatic, no gene assigned.
- Diclofenac Acyl Glucuronide [extracellular space] <=> Diclofenac Acyl Glucuronide [periplasm]. Diclofenac Acyl Glucuronide diffusion extracellular to periplasm, no gene assigned.
- Diclofenac Acyl Glucuronide [periplasm] + H+ [periplasm] => Diclofenac Acyl Glucuronide [cytosol] + H+ [cytosol]. Glucuronate transport in via proton symport Diclofenac Acyl Glucuronide, periplasmatic, no gene assigned.
- Diclofenac [cytosol] => Diclofenac [periplasm]. beta-glucuronidase reaction product export Diclofenac, periplasmatic, no gene assigned.
- Diclofenac [extracellular space] <=> Diclofenac [periplasm]. Diclofenac diffusion extracellular to periplasm, no gene assigned.
- deoxycholic acid [extracellular space] <=> deoxycholic acid [periplasm]. deoxycholic acid diffusion extracellular to periplasm, no gene assigned.
- Deoxycytidine [extracellular space] <=> Deoxycytidine [periplasm]. Deoxycytidine diffusion extracellular to periplasm, no gene assigned.
- Deoxycytidine [periplasm] + H+ [periplasm] <=> Deoxycytidine [cytosol] + H+ [cytosol]. deoxycytidine transport in via proton symport reversible, periplasmatic, no gene assigned.
- Di-N-Desethylamiodarone Glucuronide Conjugate (DDEA_Glc) [extracellular space] <=> Di-N-Desethylamiodarone Glucuronide Conjugate (DDEA_Glc) [periplasm]. Di-N-Desethylamiodarone Glucuronide Conjugate (DDEA_Glc)  diffusion extracellular to periplasm, no gene assigned.
- Di-N-Desethylamiodarone Glucuronide Conjugate (DDEA_Glc) [periplasm] + H+ [periplasm] => Di-N-Desethylamiodarone Glucuronide Conjugate (DDEA_Glc) [cytosol] + H+ [cytosol]. Glucuronate transport in via proton symport Di-N-Desethylamiodarone Glucuronide Conjugate (DDEA_Glc), periplasmatic, no gene assigned.
- Di-N-Desethylamiodarone (DDEA) [cytosol] => Di-N-Desethylamiodarone (DDEA) [periplasm]. beta-glucuronidase reaction product export Di-N-Desethylamiodarone (DDEA), periplasmatic, no gene assigned.
- Di-N-Desethylamiodarone (DDEA) [extracellular space] <=> Di-N-Desethylamiodarone (DDEA) [periplasm]. Di-N-Desethylamiodarone (DDEA)  diffusion extracellular to periplasm, no gene assigned.
- Desmethylastemozole Glucuronide [extracellular space] <=> Desmethylastemozole Glucuronide [periplasm]. Desmethylastemozole Glucuronide diffusion extracellular to periplasm, no gene assigned.
- Desmethylastemozole Glucuronide [periplasm] + H+ [periplasm] => Desmethylastemozole Glucuronide [cytosol] + H+ [cytosol]. Glucuronate transport in via proton symport Desmethylastemozole Glucuronide, periplasmatic, no gene assigned.
- Desmethylastemizole [cytosol] => Desmethylastemizole [periplasm]. beta-glucuronidase reaction product export Desmethylastemizole, periplasmatic, no gene assigned.
- Desmethylastemizole [extracellular space] <=> Desmethylastemizole [periplasm]. Desmethylastemizole diffusion extracellular to periplasm, no gene assigned.
- Gemcitabine [extracellular space] <=> Gemcitabine [periplasm]. Gemcitabine diffusion extracellular to periplasm, no gene assigned.
- Gemcitabine + H2O + H+ => 2,2-Difluorodeoxyuridine + Ammonium in the periplasm. Cytidine Deaminase (Gemcitabine), periplasmatic, no gene assigned.
- 2,2-Difluorodeoxyuridine [extracellular space] <=> 2,2-Difluorodeoxyuridine [periplasm]. 2,2-Difluorodeoxyuridine diffusion extracellular to periplasm, no gene assigned.
- glycochenodeoxycholate [extracellular space] <=> glycochenodeoxycholate [periplasm]. glycochenodeoxycholate diffusion extracellular to periplasm, no gene assigned.
- Deoxyguanosine [extracellular space] <=> Deoxyguanosine [periplasm]. Deoxyguanosine diffusion extracellular to periplasm, no gene assigned.
- Deoxyguanosine [periplasm] + H+ [periplasm] => Deoxyguanosine [cytosol] + H+ [cytosol]. deoxyguanosine transport in via proton symport, periplasmatic, no gene assigned.
- 2,3-dihydroxicinnamic acid [extracellular space] <=> 2,3-dihydroxicinnamic acid [periplasm]. 2,3-dihydroxicinnamic acid diffusion extracellular to periplasm, no gene assigned.
- 2,3-dihydroxicinnamic acid [periplasm] + H+ [periplasm] <=> 2,3-dihydroxicinnamic acid [cytosol] + H+ [cytosol]. 2,3-dihydroxicinnamic acid transport in via proton symport reversible, periplasmatic, no gene assigned.
- 3-(2,3-Dihydroxyphenyl)propanoate [extracellular space] <=> 3-(2,3-Dihydroxyphenyl)propanoate [periplasm]. 3-(2,3-Dihydroxyphenyl)propanoate diffusion extracellular to periplasm, no gene assigned.
- 3-(2,3-Dihydroxyphenyl)propanoate [periplasm] + H+ [periplasm] <=> 3-(2,3-Dihydroxyphenyl)propanoate [cytosol] + H+ [cytosol]. 3-(2,3-Dihydroxyphenyl)propanoate transport in via proton symport reversible, periplasmatic, no gene assigned.
- Digoxin 16-Glucuronide [extracellular space] <=> Digoxin 16-Glucuronide [periplasm]. Digoxin 16-Glucuronide diffusion extracellular to periplasm, no gene assigned.
- Digoxin 16-Glucuronide [periplasm] + H+ [periplasm] => Digoxin 16-Glucuronide [cytosol] + H+ [cytosol]. Glucuronate transport in via proton symport Digoxin 16-Glucuronide, periplasmatic, no gene assigned.
- Digoxin [cytosol] => Digoxin [periplasm]. beta-glucuronidase reaction product export Digoxin, periplasmatic, no gene assigned.
- Digoxin [extracellular space] <=> Digoxin [periplasm]. Digoxin diffusion extracellular to periplasm, no gene assigned.
- Deoxyinosine [extracellular space] <=> Deoxyinosine [periplasm]. Deoxyinosine diffusion extracellular to periplasm, no gene assigned.
- Deoxyinosine [periplasm] + H+ [periplasm] => Deoxyinosine [cytosol] + H+ [cytosol]. deoxyinosine transport in via proton symport, periplasmatic, no gene assigned.
- Deleobuvir Glucuronide [extracellular space] <=> Deleobuvir Glucuronide [periplasm]. Deleobuvir Glucuronide diffusion extracellular to periplasm, no gene assigned.
- Deleobuvir Glucuronide [periplasm] + H+ [periplasm] => Deleobuvir Glucuronide [cytosol] + H+ [cytosol]. Glucuronate transport in via proton symport Deleobuvir Glucuronide, periplasmatic, no gene assigned.
- Deleobuvir [cytosol] => Deleobuvir [periplasm]. beta-glucuronidase reaction product export Deleobuvir, periplasmatic, no gene assigned.
- Deleobuvir [extracellular space] <=> Deleobuvir [periplasm]. Deleobuvir diffusion extracellular to periplasm, no gene assigned.
- Dimethylamine [extracellular space] <=> Dimethylamine [periplasm]. Dimethylamine diffusion extracellular to periplasm, no gene assigned.
- Dimethylamine [periplasm] + H+ [periplasm] <=> Dimethylamine [cytosol] + H+ [cytosol]. Dimethylamine transport via proton symport, reversible, periplasmatic, no gene assigned.
- Dimethyl sulfoxide [extracellular space] <=> Dimethyl sulfoxide [periplasm]. Dimethyl sulfoxide diffusion extracellular to periplasm, no gene assigned.
- Dimethyl sulfide [extracellular space] <=> Dimethyl sulfide [periplasm]. Dimethyl sulfide diffusion extracellular to periplasm, no gene assigned.
- 5-O-Desmethyl Donepezil [cytosol] => 5-O-Desmethyl Donepezil [periplasm]. beta-glucuronidase reaction product export 5-O-Desmethyl Donepezil, periplasmatic, no gene assigned.
- 5-O-Desmethyl Donepezil [extracellular space] <=> 5-O-Desmethyl Donepezil [periplasm]. 5-O-Desmethyl Donepezil diffusion extracellular to periplasm, no gene assigned.
- 6-O-Desmethyldonepezil [cytosol] => 6-O-Desmethyldonepezil [periplasm]. beta-glucuronidase reaction product export 6-O-Desmethyldonepezil, periplasmatic, no gene assigned.
- 6-O-Desmethyldonepezil [extracellular space] <=> 6-O-Desmethyldonepezil [periplasm]. 6-O-Desmethyldonepezil diffusion extracellular to periplasm, no gene assigned.
- Donepezil Metabolite M11 [extracellular space] <=> Donepezil Metabolite M11 [periplasm]. Donepezil Metabolite M11 diffusion extracellular to periplasm, no gene assigned.
- Donepezil Metabolite M11 [periplasm] + H+ [periplasm] => Donepezil Metabolite M11 [cytosol] + H+ [cytosol]. Glucuronate transport in via proton symport Donepezil Metabolite M11, periplasmatic, no gene assigned.
- Donepezil Metabolite M12 [extracellular space] <=> Donepezil Metabolite M12 [periplasm]. Donepezil Metabolite M12 diffusion extracellular to periplasm, no gene assigned.
- Donepezil Metabolite M12 [periplasm] + H+ [periplasm] => Donepezil Metabolite M12 [cytosol] + H+ [cytosol]. Glucuronate transport in via proton symport Donepezil Metabolite M12, periplasmatic, no gene assigned.
- Donepezil Metabolite M13 [extracellular space] <=> Donepezil Metabolite M13 [periplasm]. Donepezil Metabolite M13 diffusion extracellular to periplasm, no gene assigned.
- Donepezil Metabolite M13 [periplasm] + H+ [periplasm] => Donepezil Metabolite M13 [cytosol] + H+ [cytosol]. Glucuronate transport in via proton symport Donepezil Metabolite M13, periplasmatic, no gene assigned.
- Donepezil Metabolite M14 [extracellular space] <=> Donepezil Metabolite M14 [periplasm]. Donepezil Metabolite M14 diffusion extracellular to periplasm, no gene assigned.
- Donepezil Metabolite M14 [periplasm] + H+ [periplasm] => Donepezil Metabolite M14 [cytosol] + H+ [cytosol]. Glucuronate transport in via proton symport Donepezil Metabolite M14, periplasmatic, no gene assigned.
- Donepezil Metabolite M9 [cytosol] => Donepezil Metabolite M9 [periplasm]. beta-glucuronidase reaction product export Donepezil Metabolite M9, periplasmatic, no gene assigned.
- Donepezil Metabolite M9 [extracellular space] <=> Donepezil Metabolite M9 [periplasm]. Donepezil Metabolite M9 diffusion extracellular to periplasm, no gene assigned.
- Etravarine Dihydroxylated Glucuronide [extracellular space] <=> Etravarine Dihydroxylated Glucuronide [periplasm]. Etravarine Dihydroxylated Glucuronide diffusion extracellular to periplasm, no gene assigned.
- Etravarine Dihydroxylated Glucuronide [periplasm] + H+ [periplasm] => Etravarine Dihydroxylated Glucuronide [cytosol] + H+ [cytosol]. Glucuronate transport in via proton symport Etravarine Dihydroxylated Glucuronide, periplasmatic, no gene assigned.
- Etravarine Dihydroxylated (M4, M5, M6) [cytosol] => Etravarine Dihydroxylated (M4, M5, M6) [periplasm]. beta-glucuronidase reaction product export Etravarine Dihydroxylated (M4  M5  M6), periplasmatic, no gene assigned.
- Etravarine Dihydroxylated (M4, M5, M6) [extracellular space] <=> Etravarine Dihydroxylated (M4, M5, M6) [periplasm]. Etravarine Dihydroxylated (M4, M5, M6) diffusion extracellular to periplasm, no gene assigned.
- Dihydroxyvoriconazole Glucuronide [extracellular space] <=> Dihydroxyvoriconazole Glucuronide [periplasm]. Dihydroxyvoriconazole Glucuronide diffusion extracellular to periplasm, no gene assigned.
- Dihydroxyvoriconazole Glucuronide [periplasm] + H+ [periplasm] => Dihydroxyvoriconazole Glucuronide [cytosol] + H+ [cytosol]. Glucuronate transport in via proton symport Dihydroxyvoriconazole Glucuronide, periplasmatic, no gene assigned.
- Dihydroxyvoriconazole [cytosol] => Dihydroxyvoriconazole [periplasm]. beta-glucuronidase reaction product export Dihydroxyvoriconazole, periplasmatic, no gene assigned.
- Dihydroxyvoriconazole [extracellular space] <=> Dihydroxyvoriconazole [periplasm]. Dihydroxyvoriconazole diffusion extracellular to periplasm, no gene assigned.
- 2-deoxy-D-ribose [extracellular space] <=> 2-deoxy-D-ribose [periplasm]. 2-deoxy-D-ribose diffusion extracellular to periplasm, no gene assigned.
- ATP [cytosol] + 2-deoxy-D-ribose [periplasm] + H2O [cytosol] => ADP [cytosol] + 2-deoxy-D-ribose [cytosol] + H+ [cytosol] + phosphate [cytosol]. Deoxyribose transport via ABC system, periplasmatic, no gene assigned.
- Deoxyuridine [extracellular space] <=> Deoxyuridine [periplasm]. Deoxyuridine diffusion extracellular to periplasm, no gene assigned.
- Deoxyuridine [periplasm] + H+ [periplasm] => Deoxyuridine [cytosol] + H+ [cytosol]. deoxyuridine transport in via proton symport, periplasmatic, no gene assigned.
- Dextrorphan O-Glucuronide [extracellular space] <=> Dextrorphan O-Glucuronide [periplasm]. Dextrorphan O-Glucuronide diffusion extracellular to periplasm, no gene assigned.
- Dextrorphan O-Glucuronide [periplasm] + H+ [periplasm] => Dextrorphan O-Glucuronide [cytosol] + H+ [cytosol]. Glucuronate transport in via proton symport Dextrorphan O-Glucuronide, periplasmatic, no gene assigned.
- Dextrorphan [cytosol] => Dextrorphan [periplasm]. beta-glucuronidase reaction product export Dextrorphan, periplasmatic, no gene assigned.
- Dextrorphan [extracellular space] <=> Dextrorphan [periplasm]. Dextrorphan diffusion extracellular to periplasm, no gene assigned.
- Efavirenz Glucuronide [extracellular space] <=> Efavirenz Glucuronide [periplasm]. Efavirenz Glucuronide diffusion extracellular to periplasm, no gene assigned.
- Efavirenz Glucuronide [periplasm] + H+ [periplasm] => Efavirenz Glucuronide [cytosol] + H+ [cytosol]. Glucuronate transport in via proton symport Efavirenz Glucuronide, periplasmatic, no gene assigned.
- Efavirenz [cytosol] => Efavirenz [periplasm]. beta-glucuronidase reaction product export Efavirenz, periplasmatic, no gene assigned.
- Efavirenz [extracellular space] <=> Efavirenz [periplasm]. Efavirenz diffusion extracellular to periplasm, no gene assigned.
- Eltrombopag Glucuronide (M2) [extracellular space] <=> Eltrombopag Glucuronide (M2) [periplasm]. Eltrombopag Glucuronide (M2) diffusion extracellular to periplasm, no gene assigned.
- Eltrombopag Glucuronide (M2) [periplasm] + H+ [periplasm] => Eltrombopag Glucuronide (M2) [cytosol] + H+ [cytosol]. Glucuronate transport in via proton symport Eltrombopag Glucuronide (M2), periplasmatic, no gene assigned.
- Eltrombopag M3 (Glucuronide Conjugate) [extracellular space] <=> Eltrombopag M3 (Glucuronide Conjugate) [periplasm]. Eltrombopag M3 (Glucuronide Conjugate) diffusion extracellular to periplasm, no gene assigned.
- Eltrombopag M3 (Glucuronide Conjugate) [periplasm] + H+ [periplasm] => Eltrombopag M3 (Glucuronide Conjugate) [cytosol] + H+ [cytosol]. Glucuronate transport in via proton symport Eltrombopag M3 (Glucuronide Conjugate), periplasmatic, no gene assigned.
- Eltrombopag M4 (Glucuronide Conjugate) [extracellular space] <=> Eltrombopag M4 (Glucuronide Conjugate) [periplasm]. Eltrombopag M4 (Glucuronide Conjugate) diffusion extracellular to periplasm, no gene assigned.
- Eltrombopag M4 (Glucuronide Conjugate) [periplasm] + H+ [periplasm] => Eltrombopag M4 (Glucuronide Conjugate) [cytosol] + H+ [cytosol]. Glucuronate transport in via proton symport Eltrombopag M4 (Glucuronide Conjugate), periplasmatic, no gene assigned.
- Eltrombopag [cytosol] => Eltrombopag [periplasm]. beta-glucuronidase reaction product export Eltrombopag, periplasmatic, no gene assigned.
- Eltrombopag [extracellular space] <=> Eltrombopag [periplasm]. Eltrombopag diffusion extracellular to periplasm, no gene assigned.
- 17beta-estradiol 3-glucosiduronic acid [extracellular space] <=> 17beta-estradiol 3-glucosiduronic acid [periplasm]. 17beta-estradiol 3-glucosiduronic acid diffusion extracellular to periplasm, no gene assigned.
- 17beta-estradiol 3-glucosiduronic acid [periplasm] + H+ [periplasm] => 17beta-estradiol 3-glucosiduronic acid [cytosol] + H+ [cytosol]. Glucuronate transport in via proton symport estradiol-17-glucuronide, periplasmatic, no gene assigned.
- Estradiol c [cytosol] => Estradiol c [periplasm]. beta-glucuronidase reaction product export estradiol, periplasmatic, no gene assigned.
- Estradiol c [extracellular space] <=> Estradiol c [periplasm]. estradiol diffusion extracellular to periplasm, no gene assigned.
- 16-Glucuronide-estriol [extracellular space] <=> 16-Glucuronide-estriol [periplasm]. 16-Glucuronide-estriol diffusion extracellular to periplasm, no gene assigned.
- 16-Glucuronide-estriol [periplasm] + H+ [periplasm] => 16-Glucuronide-estriol [cytosol] + H+ [cytosol]. Glucuronate transport in via proton symport estriol-16-glucuronide, periplasmatic, no gene assigned.
- Estriol c [cytosol] => Estriol c [periplasm]. beta-glucuronidase reaction product export estriol, periplasmatic, no gene assigned.
- Estriol c [extracellular space] <=> Estriol c [periplasm]. estriol diffusion extracellular to periplasm, no gene assigned.
- estrone 3-glucosiduronic acid [extracellular space] <=> estrone 3-glucosiduronic acid [periplasm]. estrone 3-glucosiduronic acid diffusion extracellular to periplasm, no gene assigned.
- estrone 3-glucosiduronic acid [periplasm] + H+ [periplasm] => estrone 3-glucosiduronic acid [cytosol] + H+ [cytosol]. Glucuronate transport in via proton symport Estrone-3-glucuronide, periplasmatic, no gene assigned.
- Estrone cytosol [extracellular space] <=> Estrone cytosol [periplasm]. estrone diffusion extracellular to periplasm, no gene assigned.
- Estrone cytosol [cytosol] => Estrone cytosol [periplasm]. beta-glucuronidase reaction product export estrone, periplasmatic, no gene assigned.
- Ethanolamine [extracellular space] <=> Ethanolamine [periplasm]. etha[c] diffusion extracellular to periplasm, no gene assigned.
- Ethanolamine [periplasm] + H+ [periplasm] => Ethanolamine [cytosol] + H+ [cytosol]. Ethanolamine transport in via proton symport, periplasmatic, no gene assigned.
- ethanesulfonate [extracellular space] <=> ethanesulfonate [periplasm]. ethanesulfonate diffusion extracellular to periplasm, no gene assigned.
- ATP [cytosol] + ethanesulfonate [periplasm] + H2O [cytosol] => ADP [cytosol] + ethanesulfonate [cytosol] + H+ [cytosol] + phosphate [cytosol]. ethanesulfonate transport via ABC system, periplasmatic, no gene assigned.
- Ethanol [extracellular space] <=> Ethanol [periplasm]. ethanol diffusion extracellular to periplasm, no gene assigned.
- Ethanol [periplasm] + H+ [periplasm] <=> Ethanol [cytosol] + H+ [cytosol]. ethanol reversible transport via proton symport, periplasmatic, no gene assigned.
- Ezetimibe Glucuronide [extracellular space] <=> Ezetimibe Glucuronide [periplasm]. Ezetimibe Glucuronide diffusion extracellular to periplasm, no gene assigned.
- Ezetimibe Glucuronide [periplasm] + H+ [periplasm] => Ezetimibe Glucuronide [cytosol] + H+ [cytosol]. Glucuronate transport in via proton symport Ezetimibe Glucuronide, periplasmatic, no gene assigned.
- Ezetimibe [cytosol] => Ezetimibe [periplasm]. beta-glucuronidase reaction product export Ezetimibe, periplasmatic, no gene assigned.
- Ezetimibe [extracellular space] <=> Ezetimibe [periplasm]. Ezetimibe diffusion extracellular to periplasm, no gene assigned.
- formaldehyde [extracellular space] <=> formaldehyde [periplasm]. formaldehyde diffusion extracellular to periplasm, no gene assigned.
- formaldehyde [periplasm] <=> formaldehyde [cytosol]. Free Diffusion, periplasmatic, no gene assigned.
- 5-Fluorocytosine [extracellular space] <=> 5-Fluorocytosine [periplasm]. 5-Fluorocytosine diffusion extracellular to periplasm, no gene assigned.
- 5-Fluorocytosine [periplasm] <=> 5-Fluorocytosine [cytosol]. 5-fluorocytosine transport via Faciliated Diffusion, periplasmatic, no gene assigned.
- Fe2+ [extracellular space] <=> Fe2+ [periplasm]. Fe2+ diffusion extracellular to periplasm, no gene assigned.
- ATP [cytosol] + Fe2+ [periplasm] + H2O [cytosol] => ADP [cytosol] + Fe2+ [cytosol] + H+ [cytosol] + phosphate [cytosol]. iron (II) transport via ABC system, periplasmatic, no gene assigned.
- Fe3+ [extracellular space] <=> Fe3+ [periplasm]. Fe3+ diffusion extracellular to periplasm, no gene assigned.
- ATP [cytosol] + Fe3+ [periplasm] + H2O [cytosol] => ADP [cytosol] + Fe3+ [cytosol] + H+ [cytosol] + phosphate [cytosol]. iron (III) transport via ABC system, periplasmatic (EC 3.6.3.30), no gene assigned.
- Fe3+ [periplasm] => Fe3+ [cytosol]. iron III transport, periplasmatic, no gene assigned.
- Ferrichrome [extracellular space] <=> Ferrichrome [periplasm]. Ferrichrome diffusion extracellular to periplasm, no gene assigned.
- ATP [cytosol] + Ferrichrome [periplasm] + H2O [cytosol] => ADP [cytosol] + Ferrichrome [cytosol] + H+ [cytosol] + phosphate [cytosol]. Ferrichrome transport via ABC module, periplasmatic (EC 3.6.3.34), no gene assigned.
- Folate [cytosol] => Folate [periplasm]. Folate secretion, periplasmatic, no gene assigned.
- Folate [extracellular space] <=> Folate [periplasm]. Folate diffusion extracellular to periplasm, no gene assigned.
- Formate [extracellular space] <=> Formate [periplasm]. Formate diffusion extracellular to periplasm, no gene assigned.
- Formate [periplasm] + H+ [periplasm] <=> Formate [cytosol] + H+ [cytosol]. formate transport in via proton symport, periplasmatic, no gene assigned.
- D-Fructuronate [extracellular space] <=> D-Fructuronate [periplasm]. D-Fructuronate diffusion extracellular to periplasm, no gene assigned.
- D-Fructuronate [periplasm] + H+ [periplasm] <=> D-Fructuronate [cytosol] + H+ [cytosol]. D-fructuronate transport via proton symport, reversible, periplasmatic, no gene assigned.
- D-Fructose [extracellular space] <=> D-Fructose [periplasm]. D-Fructose diffusion extracellular to periplasm, no gene assigned.
- D-Fructose [periplasm] + Phosphoenolpyruvate [cytosol] => D-Fructose 1-phosphate [cytosol] + Pyruvate [cytosol]. D-fructose transport via PEP:Pyr PTS, periplasmatic, no gene assigned.
- L-Fucose 1-phosphate [extracellular space] <=> L-Fucose 1-phosphate [periplasm]. L-Fucose 1-phosphate diffusion extracellular to periplasm, no gene assigned.
- L-Fucose 1-phosphate [periplasm] + 2 phosphate [cytosol] <=> L-Fucose 1-phosphate [cytosol] + 2 phosphate [periplasm]. Fucose 1-phosphate transport via phosphate antiport, periplasmatic, no gene assigned.
- Fumarate [extracellular space] <=> Fumarate [periplasm]. Fumarate diffusion extracellular to periplasm, no gene assigned.
- Fumarate [periplasm] + 2 H+ [periplasm] => Fumarate [cytosol] + 2 H+ [cytosol]. Fumarate transport via proton symport (2 H), periplasmatic, no gene assigned.
- Fumarate [cytosol] <=> Fumarate [periplasm]. Fumarate transport via diffusion, periplasmatic, no gene assigned.
- Fumarate [periplasm] + H+ [periplasm] => Fumarate [cytosol] + H+ [cytosol]. fumarate irreversible transport via symport, periplasmatic, no gene assigned.
- fluvstatin-glucuronide [extracellular space] <=> fluvstatin-glucuronide [periplasm]. fluvstatin-glucuronide diffusion extracellular to periplasm, no gene assigned.
- fluvstatin-glucuronide [periplasm] + H+ [periplasm] => fluvstatin-glucuronide [cytosol] + H+ [cytosol]. Glucuronate transport in via proton symport fluvstatin-glucuronide, periplasmatic, no gene assigned.
- des-isopropyl-dihydro-fluvastatin-tetranor-glucuronide [extracellular space] <=> des-isopropyl-dihydro-fluvastatin-tetranor-glucuronide [periplasm]. des-isopropyl-dihydro-fluvastatin-tetranor-glucuronide diffusion extracellular to periplasm, no gene assigned.
- des-isopropyl-dihydro-fluvastatin-tetranor-glucuronide [periplasm] + H+ [periplasm] => des-isopropyl-dihydro-fluvastatin-tetranor-glucuronide [cytosol] + H+ [cytosol]. Glucuronate transport in via proton symport des-isopropyl-dihydro-fluvastatin-tetranor-glucuronide, periplasmatic, no gene assigned.
- des-isopropyl-dihydro-fluvastatin-tetranor [cytosol] => des-isopropyl-dihydro-fluvastatin-tetranor [periplasm]. beta-glucuronidase reaction product export des-isopropyl-dihydro-fluvastatin-tetranor, periplasmatic, no gene assigned.
- des-isopropyl-dihydro-fluvastatin-tetranor [extracellular space] <=> des-isopropyl-dihydro-fluvastatin-tetranor [periplasm]. des-isopropyl-dihydro-fluvastatin-tetranor diffusion extracellular to periplasm, no gene assigned.
- fluvastatin [cytosol] => fluvastatin [periplasm]. beta-glucuronidase reaction product export fluvastatin, periplasmatic, no gene assigned.
- fluvastatin [extracellular space] <=> fluvastatin [periplasm]. fluvastatin diffusion extracellular to periplasm, no gene assigned.
- D-Glucose 6-phosphate [extracellular space] <=> D-Glucose 6-phosphate [periplasm]. D-Glucose 6-phosphate diffusion extracellular to periplasm, no gene assigned.
- D-Glucose 6-phosphate [periplasm] + 2 phosphate [cytosol] => D-Glucose 6-phosphate [cytosol] + 2 phosphate [periplasm]. Glucose-6-phosphate transport via phosphate antiport, periplasmatic, no gene assigned.
- D-Galactonate [extracellular space] <=> D-Galactonate [periplasm]. D-Galactonate diffusion extracellular to periplasm, no gene assigned.
- D-Galactonate [periplasm] + H+ [periplasm] <=> D-Galactonate [cytosol] + H+ [cytosol]. D-galactonate transport via proton symport, reversible, periplasmatic, no gene assigned.
- D-Galactarate [extracellular space] <=> D-Galactarate [periplasm]. D-Galactarate diffusion extracellular to periplasm, no gene assigned.
- D-Galactarate [periplasm] + H+ [periplasm] <=> D-Galactarate [cytosol] + H+ [cytosol]. galactarate transport in via proton symport, periplasmatic, no gene assigned.
- galactitol [extracellular space] <=> galactitol [periplasm]. galactitol diffusion extracellular to periplasm, no gene assigned.
- galactitol [periplasm] + Phosphoenolpyruvate [cytosol] => Galactitol 1-phosphate [cytosol] + Pyruvate [cytosol]. Galactitol transport via PEP:Pyr PTS, periplasmatic, no gene assigned.
- D-Galacturonate [cytosol] + H+ [cytosol] <=> D-Galacturonate [periplasm] + H+ [periplasm]. galacturonate transport in via proton symport, periplasmatic, no gene assigned.
- D-Galacturonate [extracellular space] <=> D-Galacturonate [periplasm]. D-Galacturonate diffusion extracellular to periplasm, no gene assigned.
- D-Galactose [extracellular space] <=> D-Galactose [periplasm]. D-Galactose diffusion extracellular to periplasm, no gene assigned.
- ATP [cytosol] + D-Galactose [periplasm] + H2O [cytosol] => ADP [cytosol] + D-Galactose [cytosol] + H+ [cytosol] + phosphate [cytosol]. D-galactose transport via ABC system, periplasmatic (EC 3.6.3.17), no gene assigned.
- D-Galactose [periplasm] <=> D-Galactose [cytosol]. Galactose Transport (Uniport), periplasmatic, no gene assigned.
- D-Galactose [periplasm] + 2 H+ [periplasm] => D-Galactose [cytosol] + 2 H+ [cytosol]. D-Galactose Transport via Proton Symport, periplasmatic, no gene assigned.
- D-Glucosamine [extracellular space] <=> D-Glucosamine [periplasm]. D-Glucosamine diffusion extracellular to periplasm, no gene assigned.
- D-Glucosamine [periplasm] + Phosphoenolpyruvate [cytosol] => D-Glucosamine 6-phosphate [cytosol] + Pyruvate [cytosol]. D-glucosamine transport via PEP:Pyr PTS, periplasmatic, no gene assigned.
- gamma-butyrobetaine [cytosol] => gamma-butyrobetaine [periplasm]. gamma-butyrobetaine transport, periplasmatic, no gene assigned.
- glycocholate [extracellular space] <=> glycocholate [periplasm]. Glycocholate diffusion extracellular to periplasm, no gene assigned.
- glucuronide-conjugate of 3-methoxy-acetaminophen [extracellular space] <=> glucuronide-conjugate of 3-methoxy-acetaminophen [periplasm]. glucuronide-conjugate of 3-methoxy-acetaminophen diffusion extracellular to periplasm, no gene assigned.
- glucuronide-conjugate of 3-methoxy-acetaminophen [periplasm] + H+ [periplasm] => glucuronide-conjugate of 3-methoxy-acetaminophen [cytosol] + H+ [cytosol]. Glucuronate transport in via proton symport glucuronide-conjugate of 3-methoxy-acetaminophen, periplasmatic, no gene assigned.
- D-gluconate [extracellular space] <=> D-gluconate [periplasm]. D-gluconate diffusion extracellular to periplasm, no gene assigned.
- D-gluconate [periplasm] + H+ [periplasm] <=> D-gluconate [cytosol] + H+ [cytosol]. D-gluconate transport via proton symport, reversible, periplasmatic, no gene assigned.
- D-glucarate(2-) [extracellular space] <=> D-glucarate(2-) [periplasm]. D-glucarate(2-) diffusion extracellular to periplasm, no gene assigned.
- D-glucarate(2-) [periplasm] + H+ [periplasm] <=> D-glucarate(2-) [cytosol] + H+ [cytosol]. glucarate transport in via proton symport, periplasmatic, no gene assigned.
- D-glucuronate [extracellular space] <=> D-glucuronate [periplasm]. D-glucuronate diffusion extracellular to periplasm, no gene assigned.
- D-glucuronate [periplasm] + H+ [periplasm] <=> D-glucuronate [cytosol] + H+ [cytosol]. glucuronate transport in via proton symport, periplasmatic, no gene assigned.
- D-glucose [extracellular space] <=> D-glucose [periplasm]. D-glucose diffusion extracellular to periplasm, no gene assigned.
- ATP [cytosol] + D-glucose [periplasm] + H2O [cytosol] => ADP [cytosol] + D-glucose [cytosol] + H+ [cytosol] + phosphate [cytosol]. D-glucose transport via ABC system, periplasmatic (EC 3.6.3.17), no gene assigned.
- D-glucose [periplasm] + Phosphoenolpyruvate [cytosol] => D-Glucose 6-phosphate [cytosol] + Pyruvate [cytosol]. D-glucose transport via PEP:Pyr PTS, periplasmatic, no gene assigned.
- L-glutamine [extracellular space] <=> L-glutamine [periplasm]. L-glutamine diffusion extracellular to periplasm, no gene assigned.
- ATP [cytosol] + L-glutamine [periplasm] + H2O [cytosol] => ADP [cytosol] + L-glutamine [cytosol] + H+ [cytosol] + phosphate [cytosol]. L-glutamine transport via ABC system, periplasmatic (EC 3.6.3.21), no gene assigned.
- L-glutamine [periplasm] + H+ [periplasm] <=> L-glutamine [cytosol] + H+ [cytosol]. L-glutamine reversible transport via proton symport, periplasmatic, no gene assigned.
- Galantamine Glucuronide [extracellular space] <=> Galantamine Glucuronide [periplasm]. Galantamine Glucuronide diffusion extracellular to periplasm, no gene assigned.
- Galantamine Glucuronide [periplasm] + H+ [periplasm] => Galantamine Glucuronide [cytosol] + H+ [cytosol]. Glucuronate transport in via proton symport Galantamine Glucuronide, periplasmatic, no gene assigned.
- Galantamine [cytosol] => Galantamine [periplasm]. beta-glucuronidase reaction product export Galantamine, periplasmatic, no gene assigned.
- Galantamine [extracellular space] <=> Galantamine [periplasm]. Galantamine diffusion extracellular to periplasm, no gene assigned.
- L-glutamate [extracellular space] <=> L-glutamate [periplasm]. L-glutamate diffusion extracellular to periplasm, no gene assigned.
- ATP [cytosol] + L-glutamate [periplasm] + H2O [cytosol] => ADP [cytosol] + L-glutamate [cytosol] + H+ [cytosol] + phosphate [cytosol]. L-glutamate transport via ABC system, periplasmatic (EC 3.6.3.21), no gene assigned.
- L-glutamate [periplasm] + H+ [periplasm] => L-glutamate [cytosol] + H+ [cytosol]. L-glutamate transport in via proton symport, periplasmatic, no gene assigned.
- L-glutamate [periplasm] + Sodium [periplasm] => L-glutamate [cytosol] + Sodium [cytosol]. Major Facilitator (Mfs) Tcdb:2.A.18.6.3, periplasmatic, no gene assigned.
- Glycyl-L-asparagine [extracellular space] <=> Glycyl-L-asparagine [periplasm]. Glycyl-L-asparagine diffusion extracellular to periplasm, no gene assigned.
- ATP [cytosol] + Glycyl-L-asparagine [periplasm] + H2O [cytosol] => ADP [cytosol] + Glycyl-L-asparagine [cytosol] + H+ [cytosol] + phosphate [cytosol]. Glycyl-L-asparagine transport via ABC system, periplasmatic, no gene assigned.
- Glycyl-L-aspartate [extracellular space] <=> Glycyl-L-aspartate [periplasm]. Glycyl-L-aspartate diffusion extracellular to periplasm, no gene assigned.
- ATP [cytosol] + Glycyl-L-aspartate [periplasm] + H2O [cytosol] => ADP [cytosol] + Glycyl-L-aspartate [cytosol] + H+ [cytosol] + phosphate [cytosol]. Glycyl-L-aspartate transport via ABC system, periplasmatic, no gene assigned.